Tryptophan metabolism in Pseudomonas fluorescens F113
Subsystem of Path2Models BMID000000141042, a genome-scale metabolic model of Pseudomonas fluorescens F113. It holds 18 reactions and 48 genes.
The model assigns no subsystems; reactions are grouped by the KEGG pathway of their KEGG reaction, so a group may be only a fragment of its pathway. Arrows are two-way because the pipeline did not curate directions.

1. (S)-3-Hydroxybutanoyl-CoA hydro-lyase, EC 4.2.1.-, 4.2.1.116, 4.2.1.17, 4.2.1.55
   H2O + crotonoyl-CoA(4-) <=> (S)-3-hydroxybutanoyl-CoA(4-)  (intracellular)
   Genes: PSF113_2640 or PSF113_2853 or PSF113_3988 or PSF113_4096 or PSF113_4100 or MetaCyc_GJXA_1415_MONOMER or MetaCyc_GJXA_2660_MONOMER or MetaCyc_GJXA_2679_MONOMER or MetaCyc_GJXA_2875_MONOMER or MetaCyc_GJXA_3395_MONOMER or MetaCyc_GJXA_3433_MONOMER or MetaCyc_GJXA_4123_MONOMER
   KEGG R03026

2. (S)-3-Hydroxybutanoyl-CoA:NAD+ oxidoreductase, EC 1.1.1.157, 1.1.1.211, 1.1.1.35
   H(+) + NADH(2-) + acetoacetyl-CoA(4-) <=> (S)-3-hydroxybutanoyl-CoA(4-) + NAD(+)  (intracellular)
   Genes: PSF113_3988 or PSF113_4100 or PSF113_3349 or PSF113_3404 or PSF113_5456
   KEGG R01975

3. 2-oxoadipate dehydrogenase complex, EC 1.2.1.52, 1.2.4.2, 1.8.1.4, 2.3.1.61
   CoA + 2-oxoadipate(2-) + NAD(+) <=> NADH(2-) + CO(2) + glutaryl-CoA(5-)  (intracellular)
   Genes: PSF113_4240
   KEGG R01933

4. Glutaryl-CoA:(acceptor) 2,3-oxidoreductase (decarboxylating), EC 1.3.8.6, 1.3.99.7
   CO(2) + crotonoyl-CoA(4-) + a reduced electron-transfer flavoprotein <=> Electron-transferring flavoprotein + glutaryl-CoA(5-)  (intracellular)
   Genes: PSF113_0151
   KEGG R02488

5. 2-Amino-3-carboxymuconate semialdehyde carboxy-lyase, EC 4.1.1.45
   2 H(+) + cis,cis-2-amino-3-(3-oxoprop-1-enyl)but-2-enedioate <=> CO(2) + 2-aminomuconic 6-semialdehyde  (intracellular)
   Genes: PSF113_3366 or PSF113_3402
   KEGG R04323

6. L-tryptophan:oxygen 2-oxidoreductase (decarboxylating), EC 1.13.12.3
   dioxygen + L-tryptophan zwitterion <=> CO(2) + H2O + indole-3-acetamide  (intracellular)
   Genes: PSF113_5381
   KEGG R00679

7. Indole-3-acetamide amidohydrolase, EC 3.5.1.4
   H2O + indole-3-acetamide <=> NH4(+) + indole-3-acetate  (intracellular)
   Genes: PSF113_2053 or PSF113_2867 or PSF113_3079 or PSF113_3825 or MetaCyc_GJXA_3100_MONOMER
   KEGG R03096

8. Indole-3-acetaldehyde:NAD+ oxidoreductase, EC 1.2.1.3
   H2O + indole-3-acetaldehyde + NAD(+) <=> 2 H(+) + NADH(2-) + indole-3-acetate  (intracellular)
   Genes: PSF113_0591 or PSF113_0912 or MetaCyc_GJXA_1312_MONOMER or MetaCyc_GJXA_2250_MONOMER or MetaCyc_GJXA_4701_MONOMER or MetaCyc_GJXA_4953_MONOMER
   KEGG R02678

9. 5-Hydroxyindoleacetaldehyde:NAD+ oxidoreductase, EC 1.2.1.3
   2 H(+) + NADH(2-) + (5-hydroxyindol-3-yl)acetate <=> (5-hydroxyindol-3-yl)acetaldehyde + H2O + NAD(+)  (intracellular)
   Genes: PSF113_0591 or PSF113_0912 or MetaCyc_GJXA_1312_MONOMER or MetaCyc_GJXA_2250_MONOMER or MetaCyc_GJXA_4701_MONOMER or MetaCyc_GJXA_4953_MONOMER
   KEGG R04903

10. 5-Hydroxytryptamine:oxygen oxidoreductase(deaminating)(flavin-containing), EC 1.4.3.21, 1.4.3.22, 1.4.3.4
   H(+) + H2O + serotonin + dioxygen <=> H(+) + (5-hydroxyindol-3-yl)acetaldehyde + NH4(+) + hydrogen peroxide  (intracellular)
   Genes: PSF113_5508 or MetaCyc_GJXA_5545_MONOMER
   KEGG R02908

11. 5-hydroxyindoleacetaldehyde:oxygen oxidoreductase, EC 1.2.3.1
   H(+) + (5-hydroxyindol-3-yl)acetate + hydrogen peroxide <=> (5-hydroxyindol-3-yl)acetaldehyde + H2O + dioxygen  (intracellular)
   Genes: PSF113_0591 or PSF113_0912
   KEGG R04904

12. R02670, EC 1.11.1.21, 1.11.1.6
   2 H(+) + 2 hydrogen peroxide + 2 superoxide + Cinnavalininate <=> 2 3-hydroxyanthranilate + 4 dioxygen  (intracellular)
   Genes: PSF113_0028 or PSF113_3891 or PSF113_5075 or PSF113_5269 or PSF113_0783
   KEGG R02670

13. 5-Hydroxykynurenamine:oxygen oxidoreductase(deaminating)(flavin-containing), EC 1.4.3.4
   H2O + 5-hydroxykynurenamine + dioxygen <=> NH4(+) + H2O + hydrogen peroxide + quinoline-4,6-diol  (intracellular)
   Genes: PSF113_5508
   KEGG R04908

14. 3-Hydroxykynurenamine:oxygen oxidoreductase(deaminating)(flavin-containing), EC 1.4.3.4
   dioxygen + 3-Hydroxykynurenamine <=> NH4(+) + hydrogen peroxide + quinoline-4,8-diol  (intracellular)
   Genes: PSF113_5508
   KEGG R04907

15. Tryptamine:oxygen oxidoreductase(deaminating), EC 1.4.3.21, 1.4.3.22, 1.4.3.4
   H(+) + H2O + dioxygen + tryptaminium <=> H(+) + NH4(+) + hydrogen peroxide + indole-3-acetaldehyde  (intracellular)
   Genes: PSF113_5508 or MetaCyc_GJXA_5545_MONOMER
   KEGG R02173

16. Indole-3-acetamide hydro-lyase, EC 4.2.1.84
   indole-3-acetamide <=> indole-3-acetonitrile + H2O  (intracellular)
   KEGG R04020

17. Acetyl-CoA:acetyl-CoA C-acetyltransferase, EC 2.3.1.16, 2.3.1.9
   CoA + acetoacetyl-CoA(4-) <=> 2 acetyl-CoA(4-)  (intracellular)
   Genes: PSF113_0676 or PSF113_1619 or PSF113_2461 or PSF113_2851 or PSF113_3207 or PSF113_3350 or PSF113_3468 or PSF113_4101
   KEGG R00238

18. L-Tryptophan:2-oxoglutarate aminotransferase, EC 2.6.1.27
   2-oxoglutarate + L-tryptophan zwitterion <=> 3-(indol-3-yl)pyruvate + L-glutamate  (intracellular)
   Genes: MetaCyc_GJXA_1543_MONOMER or MetaCyc_GJXA_1908_MONOMER
   KEGG R00684

Genes: PSF113_3988, PSF113_4100, PSF113_3349, PSF113_3404, PSF113_5456, PSF113_2640, PSF113_2853, PSF113_4096, MetaCyc_GJXA_1415_MONOMER, MetaCyc_GJXA_2660_MONOMER, MetaCyc_GJXA_2679_MONOMER, MetaCyc_GJXA_2875_MONOMER, MetaCyc_GJXA_3395_MONOMER, MetaCyc_GJXA_3433_MONOMER, MetaCyc_GJXA_4123_MONOMER, PSF113_0676, PSF113_1619, PSF113_2461, PSF113_2851, PSF113_3207, PSF113_3350, PSF113_3468, PSF113_4101, PSF113_0151, PSF113_0028, PSF113_3891, PSF113_5075, PSF113_5269, PSF113_0783, PSF113_5508, PSF113_4240, PSF113_3366, PSF113_3402, PSF113_5381, MetaCyc_GJXA_5545_MONOMER, PSF113_0591, PSF113_0912, MetaCyc_GJXA_1312_MONOMER, MetaCyc_GJXA_2250_MONOMER, MetaCyc_GJXA_4701_MONOMER, MetaCyc_GJXA_4953_MONOMER, PSF113_2053, PSF113_2867, PSF113_3079, PSF113_3825, MetaCyc_GJXA_3100_MONOMER, MetaCyc_GJXA_1543_MONOMER, MetaCyc_GJXA_1908_MONOMER